One subsystem of SRR9205558.asm1 (Gibbons-Lab/2021_microbiome_course_data), a genome-scale metabolic model of an organism or community that the file does not name: 5 reactions and 3 genes.
The model file names no subsystems; reactions are grouped by the subsystem or pathway that their identifiers have in BiGG, VMH, KEGG or MetaCyc, so a group may be only a fragment of its pathway.

1. Nicotinate-mononucleotide adenylyltransferase, EC 6.3.5.1
   ATP + Deamino-NAD+ + L-Glutamine + H2O -> AMP + L-Glutamate + H+ + Nicotinamide adenine dinucleotide + Diphosphate  (cytosol)
   Genes: k141_36_33

2. Nicotinamide ribonucleotide phosphohydrolase, EC 3.1.3.-, 3.1.3.5
   H2O + NMN -> Phosphate + N Ribosylnicotinamide  (cytosol)
   Genes: k141_115_140

3. Purine nucleoside phosphorylase, EC 2.4.2.1
   Phosphate + N Ribosylnicotinamide <-> H+ + Nicotinamide + Alpha-D-Ribose 1-phosphate  (cytosol)
   Genes: k141_64_74

4. Nucleotide phosphatase, EC 2.4.2.1
   H+ + Nicotinate + Alpha-D-Ribose 1-phosphate -> Nicotinate D-ribonucleoside + Phosphate  (cytosol)
   Genes: k141_64_74

5. 5'-nucleotidase, EC 3.1.3.-, 3.1.3.5
   H2O + Nicotinate D-ribonucleotide -> Nicotinate D-ribonucleoside + Phosphate  (cytosol)
   Genes: k141_115_140

Subsystem: NAD Metabolism